Pathway: Metabolic pathways - Hydrogenophaga sp. PAMC20947 (part 2 of 8)
KEGG pathway hyc01100
Organism: Hydrogenophaga sp. PAMC20947 (Prokaryotes > Bacteria > Betaproteobacteria > Hydrogenophaga)
Derived from the reference map by orthology, which does not show that the pathway is active here.

[De novo purine biosynthesis, PRPP + glutamine => IMP (module M00048, complete in this genome)]
Step 6: Aminoimidazole ribotide <=> 5-Carboxyamino-1-(5-phospho-D-ribosyl)imidazole. ATP + Aminoimidazole ribotide + HCO3- <=> ADP + Orthophosphate + 5-Carboxyamino-1-(5-phospho-D-ribosyl)imidazole (R07404, EC 6.3.4.18). Catalysed by 5-(carboxyamino)imidazole ribonucleotide synthase: E5678_19000.
Step 7: 5-Carboxyamino-1-(5-phospho-D-ribosyl)imidazole <=> 1-(5-Phospho-D-ribosyl)-5-amino-4-imidazolecarboxylate (R07405, EC 5.4.99.18). Catalysed by 5-(carboxyamino)imidazole ribonucleotide mutase: purE (E5678_18995).
Step 8: 1-(5-Phospho-D-ribosyl)-5-amino-4-imidazolecarboxylate <=> 1-(5'-Phosphoribosyl)-5-amino-4-(N-succinocarboxamide)-imidazole. ATP + 1-(5-Phospho-D-ribosyl)-5-amino-4-imidazolecarboxylate + L-Aspartate <=> ADP + Orthophosphate + 1-(5'-Phosphoribosyl)-5-amino-4-(N-succinocarboxamide)-imidazole (R04591, EC 6.3.2.6). Catalysed by phosphoribosylaminoimidazole-succinocarboxamide synthase: E5678_18945.
Step 9: 1-(5'-Phosphoribosyl)-5-amino-4-(N-succinocarboxamide)-imidazole <=> 1-(5'-Phosphoribosyl)-5-amino-4-imidazolecarboxamide. 1-(5'-Phosphoribosyl)-5-amino-4-(N-succinocarboxamide)-imidazole <=> Fumarate + 1-(5'-Phosphoribosyl)-5-amino-4-imidazolecarboxamide (R04559, EC 4.3.2.2). Catalysed by adenylosuccinate lyase: purB (E5678_18065).
Step 10: 1-(5'-Phosphoribosyl)-5-amino-4-imidazolecarboxamide <=> 1-(5'-Phosphoribosyl)-5-formamido-4-imidazolecarboxamide. 10-Formyltetrahydrofolate + 1-(5'-Phosphoribosyl)-5-amino-4-imidazolecarboxamide <=> Tetrahydrofolate + 1-(5'-Phosphoribosyl)-5-formamido-4-imidazolecarboxamide (R04560, EC 2.1.2.3). Catalysed by phosphoribosylaminoimidazolecarboxamide formyltransferase / IMP cyclohydrolase: purH (E5678_20810).
Step 11: 1-(5'-Phosphoribosyl)-5-formamido-4-imidazolecarboxamide <=> IMP. IMP + H2O <=> 1-(5'-Phosphoribosyl)-5-formamido-4-imidazolecarboxamide (R01127, EC 3.5.4.10). Catalysed by phosphoribosylaminoimidazolecarboxamide formyltransferase / IMP cyclohydrolase: purH.

[Valine/isoleucine biosynthesis, pyruvate => valine / 2-oxobutanoate => isoleucine (module M00019, complete in this genome)]
Step 1: Pyruvate <=> (S)-2-Acetolactate. (S)-2-Acetolactate + CO2 <=> 2 Pyruvate (R00226, EC 2.2.1.6). Catalysed by acetolactate synthase I/II/III large subunit: E5678_04565, E5678_07000, E5678_11000; acetolactate synthase I/III small subunit: ilvN (E5678_04570).
Step 2: (S)-2-Acetolactate <=> 3-Hydroxy-3-methyl-2-oxobutanoic acid (R05071, EC 1.1.1.86). Catalysed by ketol-acid reductoisomerase: ilvC (E5678_04575).
Step 3: 3-Hydroxy-3-methyl-2-oxobutanoic acid => (R)-2,3-Dihydroxy-3-methylbutanoate. (R)-2,3-Dihydroxy-3-methylbutanoate + NADP+ <=> 3-Hydroxy-3-methyl-2-oxobutanoic acid + NADPH + H+ (R04440, EC 1.1.1.86). Catalysed by ketol-acid reductoisomerase: ilvC.
Alternative to steps 2-3: (S)-2-Acetolactate => (R)-2,3-Dihydroxy-3-methylbutanoate. (R)-2,3-Dihydroxy-3-methylbutanoate + NADP+ <=> (S)-2-Acetolactate + NADPH + H+ (R04439, EC 1.1.1.86). Catalysed by ketol-acid reductoisomerase: ilvC.
Step 4: (R)-2,3-Dihydroxy-3-methylbutanoate <=> 3-Methyl-2-oxobutanoic acid. (R)-2,3-Dihydroxy-3-methylbutanoate <=> 3-Methyl-2-oxobutanoic acid + H2O (R04441, EC 4.2.1.9). Catalysed by dihydroxy-acid dehydratase: ilvD (E5678_03090), ilvD (E5678_03095).
Step 5: 3-Methyl-2-oxobutanoic acid <=> L-Valine. L-Valine + 2-Oxoglutarate <=> 3-Methyl-2-oxobutanoic acid + L-Glutamate (R01214, EC 2.6.1.42). Catalysed by branched-chain amino acid aminotransferase: E5678_16175.
Step 6: New starting compound: 2-Oxobutanoate <=> (S)-2-Aceto-2-hydroxybutanoate. Pyruvate + 2-Oxobutanoate <=> (S)-2-Aceto-2-hydroxybutanoate + CO2 (R08648, EC 2.2.1.6). Catalysed by acetolactate synthase I/II/III large subunit: E5678_04565, E5678_07000, E5678_11000; acetolactate synthase I/III small subunit: ilvN.
Step 7: (S)-2-Aceto-2-hydroxybutanoate <=> (R)-3-Hydroxy-3-methyl-2-oxopentanoate (R05069, EC 1.1.1.86). Catalysed by ketol-acid reductoisomerase: ilvC.
Step 8: (R)-3-Hydroxy-3-methyl-2-oxopentanoate => (R)-2,3-Dihydroxy-3-methylpentanoate. (R)-2,3-Dihydroxy-3-methylpentanoate + NADP+ <=> (R)-3-Hydroxy-3-methyl-2-oxopentanoate + NADPH + H+ (R05068, EC 1.1.1.86). Catalysed by ketol-acid reductoisomerase: ilvC.
Step 9: (R)-2,3-Dihydroxy-3-methylpentanoate <=> (S)-3-Methyl-2-oxopentanoic acid. (R)-2,3-Dihydroxy-3-methylpentanoate <=> (S)-3-Methyl-2-oxopentanoic acid + H2O (R05070, EC 4.2.1.9). Catalysed by dihydroxy-acid dehydratase: ilvD.
Step 10: (S)-3-Methyl-2-oxopentanoic acid <=> L-Isoleucine. L-Isoleucine + 2-Oxoglutarate <=> (S)-3-Methyl-2-oxopentanoic acid + L-Glutamate (R02199, EC 2.6.1.42). Catalysed by branched-chain amino acid aminotransferase: E5678_16175.

[Heme biosynthesis, plants and bacteria, glutamate => heme (module M00121, complete in this genome)]
Step 1: L-Glutamate <=> L-Glutamyl-tRNA(Glu). tRNA(Glu) + L-Glutamate + ATP <=> L-Glutamyl-tRNA(Glu) + Diphosphate + AMP (R05578, EC 6.1.1.17). Catalysed by glutamyl-tRNA synthetase: E5678_10435.
Step 2: L-Glutamyl-tRNA(Glu) <=> (S)-4-Amino-5-oxopentanoate. L-Glutamyl-tRNA(Glu) + NADPH + H+ <=> (S)-4-Amino-5-oxopentanoate + tRNA(Glu) + NADP+ (R04109, EC 1.2.1.70). Catalysed by glutamyl-tRNA reductase: E5678_11965.
Step 3: (S)-4-Amino-5-oxopentanoate <=> 5-Aminolevulinate. 5-Aminolevulinate <=> (S)-4-Amino-5-oxopentanoate (R02272, EC 5.4.3.8). Catalysed by glutamate-1-semialdehyde 2,1-aminomutase: E5678_05890, hemL (E5678_20815).
Step 4: 5-Aminolevulinate <=> Porphobilinogen. 2 5-Aminolevulinate <=> Porphobilinogen + 2 H2O (R00036, EC 4.2.1.24). Catalysed by porphobilinogen synthase: hemB (E5678_16060).
Step 5: Porphobilinogen <=> Hydroxymethylbilane. 4 Porphobilinogen + H2O <=> Hydroxymethylbilane + 4 Ammonia (R00084, EC 2.5.1.61). Catalysed by hydroxymethylbilane synthase: hemC (E5678_00795).
Step 6: Hydroxymethylbilane <=> Uroporphyrinogen III. Hydroxymethylbilane <=> Uroporphyrinogen III + H2O (R03165, EC 4.2.1.75). Catalysed by uroporphyrinogen-III synthase: E5678_00800.
Step 7: Uroporphyrinogen III <=> Coproporphyrinogen III. Uroporphyrinogen III <=> Coproporphyrinogen III + 4 CO2 (R03197, EC 4.1.1.37). Catalysed by uroporphyrinogen decarboxylase: E5678_15375.
Step 8: Coproporphyrinogen III <=> Protoporphyrinogen IX. Coproporphyrinogen III + Oxygen <=> Protoporphyrinogen IX + 2 CO2 + 2 H2O (R03220, EC 1.3.3.3). Catalysed by coproporphyrinogen III oxidase: hemF (E5678_04425). Alternatively: Coproporphyrinogen III + 2 S-Adenosyl-L-methionine <=> Protoporphyrinogen IX + 2 CO2 + 2 L-Methionine + 2 5'-Deoxyadenosine (R06895, EC 1.3.98.3). Catalysed by oxygen-independent coproporphyrinogen III oxidase: hemN (E5678_03165).
Step 9: Protoporphyrinogen IX <=> Protoporphyrin. Protoporphyrinogen IX + 3 Acceptor <=> Protoporphyrin + 3 Reduced acceptor (R12605, EC 1.3.99.-). Catalysed by protoporphyrinogen IX oxidase: E5678_16045.
Step 10: Protoporphyrin <=> Heme. Protoporphyrin + Fe2+ <=> Heme + 2 H+ (R00310, EC 4.98.1.1). Catalysed by protoporphyrin/coproporphyrin ferrochelatase: E5678_02900.

[Histidine biosynthesis, PRPP => histidine (module M00026, complete in this genome)]
Step 1: 5-Phospho-alpha-D-ribose 1-diphosphate <=> 1-(5-Phospho-D-ribosyl)-ATP. 1-(5-Phospho-D-ribosyl)-ATP + Diphosphate <=> ATP + 5-Phospho-alpha-D-ribose 1-diphosphate (R01071, EC 2.4.2.17). Catalysed by ATP phosphoribosyltransferase: E5678_12220; ATP phosphoribosyltransferase regulatory subunit: E5678_04010.
Step 2: 1-(5-Phospho-D-ribosyl)-ATP <=> Phosphoribosyl-AMP. 1-(5-Phospho-D-ribosyl)-ATP + H2O <=> Phosphoribosyl-AMP + Diphosphate (R04035, EC 3.6.1.31). Catalysed by phosphoribosyl-ATP pyrophosphohydrolase: E5678_12170.
Step 3: Phosphoribosyl-AMP <=> 5-(5-Phospho-D-ribosylaminoformimino)-1-(5-phosphoribosyl)-imidazole-4-carboxamide. Phosphoribosyl-AMP + H2O <=> 5-(5-Phospho-D-ribosylaminoformimino)-1-(5-phosphoribosyl)-imidazole-4-carboxamide (R04037, EC 3.5.4.19). Catalysed by phosphoribosyl-AMP cyclohydrolase: hisI (E5678_12175).
Step 4: 5-(5-Phospho-D-ribosylaminoformimino)-1-(5-phosphoribosyl)-imidazole-4-carboxamide <=> N-(5'-Phospho-D-1'-ribulosylformimino)-5-amino-1-(5''-phospho-D-ribosyl)-4-imidazolecarboxamide (R04640, EC 5.3.1.16). Catalysed by phosphoribosylformimino-5-aminoimidazole carboxamide ribotide isomerase: hisA (E5678_12195).
Step 5: N-(5'-Phospho-D-1'-ribulosylformimino)-5-amino-1-(5''-phospho-D-ribosyl)-4-imidazolecarboxamide <=> D-erythro-1-(Imidazol-4-yl)glycerol 3-phosphate. N-(5'-Phospho-D-1'-ribulosylformimino)-5-amino-1-(5''-phospho-D-ribosyl)-4-imidazolecarboxamide + L-Glutamine <=> D-erythro-1-(Imidazol-4-yl)glycerol 3-phosphate + 1-(5'-Phosphoribosyl)-5-amino-4-imidazolecarboxamide + L-Glutamate (R04558, EC 4.3.2.10). Catalysed by imidazole glycerol-phosphate synthase subunit HisF: hisF (E5678_12185); imidazole glycerol-phosphate synthase subunit HisH: hisH (E5678_12200).
Step 6: D-erythro-1-(Imidazol-4-yl)glycerol 3-phosphate <=> 3-(Imidazol-4-yl)-2-oxopropyl phosphate. D-erythro-1-(Imidazol-4-yl)glycerol 3-phosphate <=> 3-(Imidazol-4-yl)-2-oxopropyl phosphate + H2O (R03457, EC 4.2.1.19). Catalysed by imidazoleglycerol-phosphate dehydratase: hisB (E5678_12205).
Step 7: 3-(Imidazol-4-yl)-2-oxopropyl phosphate <=> L-Histidinol phosphate. L-Histidinol phosphate + 2-Oxoglutarate <=> 3-(Imidazol-4-yl)-2-oxopropyl phosphate + L-Glutamate (R03243, EC 2.6.1.9). Catalysed by histidinol-phosphate aminotransferase: E5678_06890, hisC (E5678_07325), E5678_12210.
Step 8: L-Histidinol phosphate <=> L-Histidinol. L-Histidinol phosphate + H2O <=> L-Histidinol + Orthophosphate (R03013, EC 3.1.3.15). Catalysed by histidinol-phosphatase: E5678_01255.
Step 9: L-Histidinol <=> L-Histidinal. L-Histidinol + NAD+ <=> L-Histidinal + NADH + H+ (R03012, EC 1.1.1.23). Catalysed by histidinol dehydrogenase: hisD (E5678_12215).
Step 10: L-Histidinal <=> L-Histidine. L-Histidinal + H2O + NAD+ <=> L-Histidine + NADH + H+ (R01163, EC 1.1.1.23). Catalysed by histidinol dehydrogenase: hisD.

[Glycolysis (Embden-Meyerhof pathway), glucose => pyruvate (module M00001, complete in this genome)]
Step 1: alpha-D-Glucose <=> alpha-D-Glucose 6-phosphate. ATP + alpha-D-Glucose <=> ADP + alpha-D-Glucose 6-phosphate (R01786, EC 2.7.1.2). Catalysed by glucokinase: glk (E5678_07940).
Step 2: alpha-D-Glucose 6-phosphate <=> D-Fructose 6-phosphate (R13199, EC 5.3.1.9). Catalysed by glucose-6-phosphate isomerase: E5678_07980.
Step 3: D-Fructose 6-phosphate <=> D-Fructose 1,6-bisphosphate. ATP + D-Fructose 6-phosphate <=> ADP + D-Fructose 1,6-bisphosphate (R00756, EC 2.7.1.11). Catalysed by 6-phosphofructokinase 2: E5678_17840.
Step 4: D-Fructose 1,6-bisphosphate <=> Glycerone phosphate + D-Glyceraldehyde 3-phosphate. Reaction R01068 (E5678_04760, E5678_10705, E5678_18935), as in step 5 of module M00165.
Step 5: Glycerone phosphate <=> D-Glyceraldehyde 3-phosphate. Reaction R01015 (E5678_09360), as in step 4 of module M00165.
Step 6: D-Glyceraldehyde 3-phosphate <=> 3-Phospho-D-glyceroyl phosphate. Reaction R01061 (gap), as in step 3 of module M00165.
Step 7: 3-Phospho-D-glyceroyl phosphate <=> 3-Phospho-D-glycerate. Reaction R01512 (E5678_18390), as in step 2 of module M00165.
Step 8: 3-Phospho-D-glycerate <=> 2-Phospho-D-glycerate. 2-Phospho-D-glycerate <=> 3-Phospho-D-glycerate (R01518, EC 5.4.2.11). Catalysed by 2,3-bisphosphoglycerate-dependent phosphoglycerate mutase: gpmA (E5678_11805); 2,3-bisphosphoglycerate-dependent phosphoglycerate mutase: E5678_11010, E5678_13495, E5678_13765.
Step 9: 2-Phospho-D-glycerate <=> Phosphoenolpyruvate. 2-Phospho-D-glycerate <=> Phosphoenolpyruvate + H2O (R00658, EC 4.2.1.11). Catalysed by enolase 1/2/3: E5678_01595.
Step 10: Phosphoenolpyruvate <=> Pyruvate. ATP + Pyruvate <=> ADP + Phosphoenolpyruvate (R00200, EC 2.7.1.40). Catalysed by pyruvate kinase: pyk (E5678_18925).

[Lysine biosynthesis, succinyl-DAP pathway, aspartate => lysine (module M00016, complete in this genome)]
Step 1: L-Aspartate <=> 4-Phospho-L-aspartate. ATP + L-Aspartate <=> ADP + 4-Phospho-L-aspartate (R00480, EC 2.7.2.4). Catalysed by aspartate kinase: E5678_02805.
Step 2: 4-Phospho-L-aspartate <=> L-Aspartate 4-semialdehyde. L-Aspartate 4-semialdehyde + Orthophosphate + NADP+ <=> 4-Phospho-L-aspartate + NADPH + H+ (R02291, EC 1.2.1.11). Catalysed by aspartate-semialdehyde dehydrogenase: asd (E5678_01005).
Step 3: L-Aspartate 4-semialdehyde <=> (2S,4S)-4-Hydroxy-2,3,4,5-tetrahydrodipicolinate. L-Aspartate 4-semialdehyde + Pyruvate <=> (2S,4S)-4-Hydroxy-2,3,4,5-tetrahydrodipicolinate + H2O (R10147, EC 4.3.3.7). Catalysed by 4-hydroxy-tetrahydrodipicolinate synthase: E5678_07670.
Step 4: (2S,4S)-4-Hydroxy-2,3,4,5-tetrahydrodipicolinate <=> 2,3,4,5-Tetrahydrodipicolinate. 2,3,4,5-Tetrahydrodipicolinate + NAD+ + H2O <=> (2S,4S)-4-Hydroxy-2,3,4,5-tetrahydrodipicolinate + NADH + H+ (R04198, EC 1.17.1.8). Catalysed by 4-hydroxy-tetrahydrodipicolinate reductase: dapB (E5678_19295). Alternatively: 2,3,4,5-Tetrahydrodipicolinate + NADP+ + H2O <=> (2S,4S)-4-Hydroxy-2,3,4,5-tetrahydrodipicolinate + NADPH + H+ (R04199, EC 1.17.1.8). Catalysed by 4-hydroxy-tetrahydrodipicolinate reductase: dapB.
Step 5: 2,3,4,5-Tetrahydrodipicolinate <=> N-Succinyl-2-L-amino-6-oxoheptanedioate. Succinyl-CoA + 2,3,4,5-Tetrahydrodipicolinate + H2O <=> CoA + N-Succinyl-2-L-amino-6-oxoheptanedioate (R04365, EC 2.3.1.117). Catalysed by 2,3,4,5-tetrahydropyridine-2,6-dicarboxylate N-succinyltransferase: dapD (E5678_06060).
Step 6: N-Succinyl-2-L-amino-6-oxoheptanedioate <=> N-Succinyl-LL-2,6-diaminoheptanedioate. N-Succinyl-LL-2,6-diaminoheptanedioate + 2-Oxoglutarate <=> N-Succinyl-2-L-amino-6-oxoheptanedioate + L-Glutamate (R04475, EC 2.6.1.17). Catalysed by acetylornithine/N-succinyldiaminopimelate aminotransferase: E5678_01180; N-succinyldiaminopimelate aminotransferase: E5678_06055.
Step 7: N-Succinyl-LL-2,6-diaminoheptanedioate <=> LL-2,6-Diaminoheptanedioate. N-Succinyl-LL-2,6-diaminoheptanedioate + H2O <=> Succinate + LL-2,6-Diaminoheptanedioate (R02734, EC 3.5.1.18). Catalysed by succinyl-diaminopimelate desuccinylase: dapE (E5678_06070).
Step 8: LL-2,6-Diaminoheptanedioate <=> meso-2,6-Diaminoheptanedioate (R02735, EC 5.1.1.7). Catalysed by diaminopimelate epimerase: dapF (E5678_20365).
Step 9: meso-2,6-Diaminoheptanedioate <=> L-Lysine. meso-2,6-Diaminoheptanedioate <=> L-Lysine + CO2 (R00451, EC 4.1.1.20). Catalysed by diaminopimelate decarboxylase: lysA (E5678_09560).

[Cobalamin biosynthesis, cobyrinate a,c-diamide => cobalamin (module M00122, complete in this genome)]
Step 1: Cob(II)yrinate a,c diamide <=> Adenosyl cobyrinate a,c diamide. 2 ATP + 2 Cob(II)yrinate a,c diamide + [Reduced NADPH---hemoprotein reductase] <=> 2 Triphosphate + 2 Adenosyl cobyrinate a,c diamide + [Oxidized NADPH---hemoprotein reductase] (R12184, EC 2.5.1.17). Catalysed by cob(I)alamin adenosyltransferase: E5678_16910, E5678_16920; cob(I)alamin adenosyltransferase: cobO (E5678_06905).
Step 2: Adenosyl cobyrinate a,c diamide <=> Adenosyl cobyrinate hexaamide. Adenosyl cobyrinate a,c diamide + 4 L-Glutamine + 4 ATP + 4 H2O <=> Adenosyl cobyrinate hexaamide + 4 L-Glutamate + 4 Orthophosphate + 4 ADP (R05225, EC 6.3.5.10). Catalysed by adenosylcobyric acid synthase: E5678_06885.
Step 3: Adenosyl cobyrinate hexaamide <=> Adenosyl cobinamide. ATP + Adenosyl cobyrinate hexaamide + (R)-1-Aminopropan-2-ol <=> ADP + Orthophosphate + Adenosyl cobinamide (R07302, EC 6.3.1.10). Catalysed by adenosylcobinamide-phosphate synthase: cobD (E5678_06895), E5678_10205.
Step 4: Adenosyl cobinamide <=> Adenosyl cobinamide phosphate. Adenosyl cobinamide + ATP <=> Adenosyl cobinamide phosphate + ADP (R05221, EC 2.7.1.156). Catalysed by adenosylcobinamide kinase / adenosylcobinamide-phosphate guanylyltransferase: cobU (E5678_06925). Alternatively: Adenosyl cobinamide + GTP <=> Adenosyl cobinamide phosphate + GDP (R06558, EC 2.7.1.156). Catalysed by adenosylcobinamide kinase / adenosylcobinamide-phosphate guanylyltransferase: cobU.
Alternative to steps 3-4: Adenosyl cobyrinate hexaamide <=> Adenosyl cobinamide phosphate. Adenosyl cobyrinate hexaamide + D-1-Aminopropan-2-ol O-phosphate + ATP <=> Adenosyl cobinamide phosphate + ADP + Orthophosphate (R06529, EC 6.3.1.10). Catalysed by adenosylcobinamide-phosphate synthase: cobD, E5678_10205.
Step 5: Adenosyl cobinamide phosphate <=> Adenosine-GDP-cobinamide. Adenosyl cobinamide phosphate + GTP <=> Adenosine-GDP-cobinamide + Diphosphate (R05222, EC 2.7.7.62). Catalysed by adenosylcobinamide kinase / adenosylcobinamide-phosphate guanylyltransferase: cobU.
Step 6: New starting compound: Dimethylbenzimidazole <=> N1-(5-Phospho-alpha-D-ribosyl)-5,6-dimethylbenzimidazole. Nicotinate D-ribonucleotide + Dimethylbenzimidazole <=> Nicotinate + N1-(5-Phospho-alpha-D-ribosyl)-5,6-dimethylbenzimidazole + H+ (R04148, EC 2.4.2.21). Catalysed by nicotinate-nucleotide--dimethylbenzimidazole phosphoribosyltransferase: cobT (E5678_06880), cobT (E5678_12500).
Step 7: N1-(5-Phospho-alpha-D-ribosyl)-5,6-dimethylbenzimidazole <=> alpha-Ribazole. N1-(5-Phospho-alpha-D-ribosyl)-5,6-dimethylbenzimidazole + H2O <=> alpha-Ribazole + Orthophosphate (R04594, EC 3.1.3.73). Catalysed by alpha-ribazole phosphatase: E5678_06870.
Step 8: Adenosine-GDP-cobinamide + alpha-Ribazole <=> Cobamide coenzyme. Cobamide coenzyme + GMP <=> Adenosine-GDP-cobinamide + alpha-Ribazole (R05223, EC 2.7.8.26). Catalysed by adenosylcobinamide-GDP ribazoletransferase: E5678_06875.

[Riboflavin biosynthesis, plants and bacteria, GTP => riboflavin/FMN/FAD (module M00125, complete in this genome)]
Step 1: GTP <=> 2,5-Diamino-6-(5-phospho-D-ribosylamino)pyrimidin-4(3H)-one. GTP + 4 H2O <=> Formate + 2,5-Diamino-6-(5-phospho-D-ribosylamino)pyrimidin-4(3H)-one + 2 Orthophosphate (R00425, EC 3.5.4.25). Catalysed by 3,4-dihydroxy 2-butanone 4-phosphate synthase / GTP cyclohydrolase II: ribB (E5678_02690).
Step 2: 2,5-Diamino-6-(5-phospho-D-ribosylamino)pyrimidin-4(3H)-one <=> 5-Amino-6-(5'-phosphoribosylamino)uracil. 2,5-Diamino-6-(5-phospho-D-ribosylamino)pyrimidin-4(3H)-one + H2O <=> 5-Amino-6-(5'-phosphoribosylamino)uracil + Ammonia (R03459, EC 3.5.4.26). Catalysed by diaminohydroxyphosphoribosylaminopyrimidine deaminase / 5-amino-6-(5-phosphoribosylamino)uracil reductase: ribD (E5678_02700).
Step 3: 5-Amino-6-(5'-phosphoribosylamino)uracil <=> 5-Amino-6-(5'-phospho-D-ribitylamino)uracil. 5-Amino-6-(5'-phospho-D-ribitylamino)uracil + NADP+ <=> 5-Amino-6-(5'-phosphoribosylamino)uracil + NADPH + H+ (R03458, EC 1.1.1.193). Catalysed by diaminohydroxyphosphoribosylaminopyrimidine deaminase / 5-amino-6-(5-phosphoribosylamino)uracil reductase: ribD.
Step 4: 5-Amino-6-(5'-phospho-D-ribitylamino)uracil <=> 5-Amino-6-(1-D-ribitylamino)uracil. 5-Amino-6-(5'-phospho-D-ribitylamino)uracil + H2O <=> 5-Amino-6-(1-D-ribitylamino)uracil + Orthophosphate (R07280, EC 3.1.3.104). Catalysed by FMN hydrolase / 5-amino-6-(5-phospho-D-ribitylamino)uracil phosphatase: E5678_02905.
Step 5: New starting compound: D-Ribulose 5-phosphate <=> L-3,4-Dihydroxybutan-2-one 4-phosphate. D-Ribulose 5-phosphate <=> L-3,4-Dihydroxybutan-2-one 4-phosphate + Formate (R07281, EC 4.1.99.12). Catalysed by 3,4-dihydroxy 2-butanone 4-phosphate synthase / GTP cyclohydrolase II: ribB.
Step 6: 5-Amino-6-(1-D-ribitylamino)uracil + L-3,4-Dihydroxybutan-2-one 4-phosphate <=> 6,7-Dimethyl-8-(D-ribityl)lumazine. 5-Amino-6-(1-D-ribitylamino)uracil + L-3,4-Dihydroxybutan-2-one 4-phosphate <=> 6,7-Dimethyl-8-(D-ribityl)lumazine + 2 H2O + Orthophosphate (R04457, EC 2.5.1.78). Catalysed by 6,7-dimethyl-8-ribityllumazine synthase: E5678_02685, E5678_11825.
Step 7: 6,7-Dimethyl-8-(D-ribityl)lumazine <=> Riboflavin. 2 6,7-Dimethyl-8-(D-ribityl)lumazine <=> Riboflavin + 5-Amino-6-(1-D-ribitylamino)uracil (R00066, EC 2.5.1.9). Catalysed by riboflavin synthase: E5678_02695.
Step 8: Riboflavin <=> FMN. ATP + Riboflavin <=> ADP + FMN (R00549, EC 2.7.1.26). Catalysed by riboflavin kinase / FMN adenylyltransferase: E5678_21665.
Step 9: FMN <=> FAD. ATP + FMN <=> Diphosphate + FAD (R00161, EC 2.7.7.2). Catalysed by riboflavin kinase / FMN adenylyltransferase: E5678_21665.

[Leucine degradation, leucine => acetoacetate + acetyl-CoA (module M00036, complete in this genome)]
Step 1: L-Leucine <=> 4-Methyl-2-oxopentanoate. L-Leucine + 2-Oxoglutarate <=> 4-Methyl-2-oxopentanoate + L-Glutamate (R01090, EC 2.6.1.42). Catalysed by branched-chain amino acid aminotransferase: E5678_16175.
Step 2: 4-Methyl-2-oxopentanoate + Enzyme N6-(lipoyl)lysine => [Dihydrolipoyllysine-residue (2-methylpropanoyl)transferase] S-(3-methylbutanoyl)dihydrolipoyllysine. 4-Methyl-2-oxopentanoate + Thiamin diphosphate <=> 3-Methyl-1-hydroxybutyl-ThPP + CO2 (R07601, EC 1.2.4.4). Catalysed by 2-oxoisovalerate dehydrogenase E1 component subunit alpha: E5678_05510; 2-oxoisovalerate dehydrogenase E1 component subunit beta: E5678_05505. Then: 3-Methyl-1-hydroxybutyl-ThPP + Enzyme N6-(lipoyl)lysine <=> [Dihydrolipoyllysine-residue (2-methylpropanoyl)transferase] S-(3-methylbutanoyl)dihydrolipoyllysine + Thiamin diphosphate (R07602, EC 1.2.4.4). Catalysed by 2-oxoisovalerate dehydrogenase E1 component subunit alpha: E5678_05510; 2-oxoisovalerate dehydrogenase E1 component subunit beta: E5678_05505.
Step 3: [Dihydrolipoyllysine-residue (2-methylpropanoyl)transferase] S-(3-methylbutanoyl)dihydrolipoyllysine <=> 3-Methylbutanoyl-CoA + Enzyme N6-(dihydrolipoyl)lysine. 3-Methylbutanoyl-CoA + Enzyme N6-(dihydrolipoyl)lysine <=> CoA + [Dihydrolipoyllysine-residue (2-methylpropanoyl)transferase] S-(3-methylbutanoyl)dihydrolipoyllysine (R04097, EC 2.3.1.168). Catalysed by 2-oxoisovalerate dehydrogenase E2 component (dihydrolipoyl transacylase): E5678_05500.
Step 4: Enzyme N6-(dihydrolipoyl)lysine <=> Enzyme N6-(lipoyl)lysine. Reaction R07618 (lpdA), as in step 6 of module M00009.
Step 5: From the product of step 3: 3-Methylbutanoyl-CoA <=> 3-Methylcrotonyl-CoA. 3-Methylbutanoyl-CoA + FAD <=> 3-Methylcrotonyl-CoA + FADH2 (R04095, EC 1.3.8.4, 1.3.8.7). Catalysed by acyl-CoA dehydrogenase: E5678_04290, E5678_10960, E5678_18460; isovaleryl-CoA dehydrogenase: E5678_14175.
Step 6: 3-Methylcrotonyl-CoA <=> 3-Methylglutaconyl-CoA. ATP + 3-Methylcrotonyl-CoA + HCO3- <=> ADP + Orthophosphate + 3-Methylglutaconyl-CoA (R04138, EC 6.4.1.4). Catalysed by 3-methylcrotonyl-CoA carboxylase alpha subunit: E5678_14040, E5678_18755; 3-methylcrotonyl-CoA carboxylase beta subunit: E5678_14060.
Step 7: 3-Methylglutaconyl-CoA <=> (S)-3-Hydroxy-3-methylglutaryl-CoA. (S)-3-Hydroxy-3-methylglutaryl-CoA <=> 3-Methylglutaconyl-CoA + H2O (R02085, EC 4.2.1.18). Catalysed by methylglutaconyl-CoA hydratase: E5678_14050.
Step 8: (S)-3-Hydroxy-3-methylglutaryl-CoA <=> Acetoacetate. (S)-3-Hydroxy-3-methylglutaryl-CoA <=> Acetyl-CoA + Acetoacetate (R01360, EC 4.1.3.4). Catalysed by hydroxymethylglutaryl-CoA lyase: E5678_13395, E5678_14025.

[Gluconeogenesis, oxaloacetate => fructose-6P (module M00003, complete in this genome)]
Step 1: Oxaloacetate <=> Phosphoenolpyruvate. GTP + Oxaloacetate <=> GDP + Phosphoenolpyruvate + CO2 (R00431, EC 4.1.1.32). Catalysed by phosphoenolpyruvate carboxykinase (GTP): E5678_16760. Alternatively: ITP + Oxaloacetate <=> IDP + Phosphoenolpyruvate + CO2 (R00726, EC 4.1.1.32). Catalysed by phosphoenolpyruvate carboxykinase (GTP): E5678_16760.
Step 2: Phosphoenolpyruvate <=> 2-Phospho-D-glycerate. Reaction R00658 (E5678_01595), as in step 9 of module M00001.
Step 3: 2-Phospho-D-glycerate <=> 3-Phospho-D-glycerate. Reaction R01518 (gpmA, E5678_11010, E5678_13495, E5678_13765), as in step 8 of module M00001.
Step 4: 3-Phospho-D-glycerate <=> 3-Phospho-D-glyceroyl phosphate. Reaction R01512 (E5678_18390), as in step 2 of module M00165.
Step 5: 3-Phospho-D-glyceroyl phosphate <=> D-Glyceraldehyde 3-phosphate. Reaction R01061 (gap), as in step 3 of module M00165.
Step 6: D-Glyceraldehyde 3-phosphate <=> Glycerone phosphate. Reaction R01015 (E5678_09360), as in step 4 of module M00165.
Step 7: Glycerone phosphate + D-Glyceraldehyde 3-phosphate <=> D-Fructose 1,6-bisphosphate. Reaction R01068 (E5678_04760, E5678_10705, E5678_18935), as in step 5 of module M00165.
Step 8: D-Fructose 1,6-bisphosphate <=> D-Fructose 6-phosphate. Reaction R00762 (E5678_10725, E5678_10565), as in step 6 of module M00165.

[Deoxyribonucleotide biosynthesis, ADP/GDP/CDP/UDP => dATP/dGTP/dCTP/dUTP (module M00053, complete in this genome)]
Step 1: ADP <=> dADP. dADP + Thioredoxin disulfide + H2O <=> Thioredoxin + ADP (R02017, EC 1.17.4.1). Catalysed by ribonucleoside-diphosphate reductase alpha chain: E5678_18565, E5678_20610; ribonucleoside-diphosphate reductase beta chain: E5678_20605.
Step 2: dADP <=> dATP. ATP + dADP <=> ADP + dATP (R01137, EC 2.7.4.6). Catalysed by nucleoside-diphosphate kinase: E5678_03940.
Step 3: New starting compound: GDP <=> dGDP. dGDP + Thioredoxin disulfide + H2O <=> GDP + Thioredoxin (R02019, EC 1.17.4.1). Catalysed by ribonucleoside-diphosphate reductase alpha chain: E5678_18565, E5678_20610; ribonucleoside-diphosphate reductase beta chain: E5678_20605.
Step 4: dGDP <=> dGTP. ATP + dGDP <=> ADP + dGTP (R01857, EC 2.7.4.6). Catalysed by nucleoside-diphosphate kinase: E5678_03940.
Step 5: New starting compound: CDP <=> dCDP. dCDP + Thioredoxin disulfide + H2O <=> Thioredoxin + CDP (R02024, EC 1.17.4.1). Catalysed by ribonucleoside-diphosphate reductase alpha chain: E5678_18565, E5678_20610; ribonucleoside-diphosphate reductase beta chain: E5678_20605.
Step 6: dCDP <=> dCTP. ATP + dCDP <=> ADP + dCTP (R02326, EC 2.7.4.6). Catalysed by nucleoside-diphosphate kinase: E5678_03940.
Step 7: New starting compound: UDP <=> dUDP. dUDP + Thioredoxin disulfide + H2O <=> Thioredoxin + UDP (R02018, EC 1.17.4.1). Catalysed by ribonucleoside-diphosphate reductase alpha chain: E5678_18565, E5678_20610; ribonucleoside-diphosphate reductase beta chain: E5678_20605.
Step 8: dUDP <=> dUTP. ATP + dUDP <=> ADP + dUTP (R02331, EC 2.7.4.6). Catalysed by nucleoside-diphosphate kinase: E5678_03940.

[Ubiquinone biosynthesis, O2-independent, prokaryotes, chorismate (+ polyprenyl-PP) => ubiquinol (module M00989, complete in this genome)]
Step 1: Chorismate <=> 4-Hydroxybenzoate. 4-Hydroxybenzoate + Pyruvate <=> Chorismate (R01302, EC 4.1.3.40). Catalysed by chorismate lyase / 3-hydroxybenzoate synthase: E5678_13820.
Step 2: 4-Hydroxybenzoate + all-trans-Polyprenyl diphosphate <=> 4-Hydroxy-3-polyprenylbenzoate. all-trans-Polyprenyl diphosphate + 4-Hydroxybenzoate <=> 4-Hydroxy-3-polyprenylbenzoate + Diphosphate (R05000, EC 2.5.1.39). Catalysed by 4-hydroxybenzoate polyprenyltransferase: E5678_14510.
Step 3: 4-Hydroxy-3-polyprenylbenzoate <=> 2-Polyprenylphenol. 2-Polyprenylphenol + CO2 <=> 4-Hydroxy-3-polyprenylbenzoate (R04985, EC 4.1.1.98). Catalysed by 4-hydroxy-3-polyprenylbenzoate decarboxylase: ubiD (E5678_18465); flavin prenyltransferase: E5678_18470.
Step 4: 2-Polyprenylphenol <=> 2-Polyprenyl-6-hydroxyphenol. 2-Polyprenylphenol + Prephenate + Acceptor <=> 2-Polyprenyl-6-hydroxyphenol + Phenylpyruvate + CO2 + Reduced acceptor (R13439, EC 1.97.1.15). Catalysed by 2-(all-trans-polyprenyl)phenol 6-hydroxylase (prephenate) UbiU: E5678_18495; 2-(all-trans-polyprenyl)phenol 6-hydroxylase (prephenate) UbiV: E5678_18490.
Step 5: 2-Polyprenyl-6-hydroxyphenol <=> 2-Polyprenyl-6-methoxyphenol. 2-Polyprenyl-6-hydroxyphenol + S-Adenosyl-L-methionine <=> 2-Polyprenyl-6-methoxyphenol + S-Adenosyl-L-homocysteine (R08769, EC 2.1.1.222). Catalysed by 2-polyprenyl-6-hydroxyphenyl methylase / 3-demethylubiquinone-9 3-methyltransferase: ubiG (E5678_01815).
Step 6: 2-Polyprenyl-6-methoxyphenol <=> 2-Methoxy-6-all-trans-polyprenyl-1,4-benzoquinol. 2-Polyprenyl-6-methoxyphenol + Prephenate + Acceptor <=> 2-Methoxy-6-all-trans-polyprenyl-1,4-benzoquinol + Phenylpyruvate + CO2 + Reduced acceptor (R13440, EC 1.97.1.15). Catalysed by 2-(all-trans-polyprenyl)phenol 6-hydroxylase (prephenate) UbiU: E5678_18495; 2-(all-trans-polyprenyl)phenol 6-hydroxylase (prephenate) UbiV: E5678_18490.
Step 7: 2-Methoxy-6-all-trans-polyprenyl-1,4-benzoquinol <=> 5-Methoxy-2-methyl-3-(all-trans-polyprenyl)benzene-1,4-diol. S-Adenosyl-L-methionine + 2-Methoxy-6-all-trans-polyprenyl-1,4-benzoquinol <=> S-Adenosyl-L-homocysteine + 5-Methoxy-2-methyl-3-(all-trans-polyprenyl)benzene-1,4-diol (R09737, EC 2.1.1.201). Catalysed by demethylmenaquinone methyltransferase / 2-methoxy-6-polyprenyl-1,4-benzoquinol methylase: ubiE (E5678_11920).
Step 8: 5-Methoxy-2-methyl-3-(all-trans-polyprenyl)benzene-1,4-diol <=> 3-Demethylubiquinol. 5-Methoxy-2-methyl-3-(all-trans-polyprenyl)benzene-1,4-diol + Prephenate + Acceptor <=> 3-Demethylubiquinol + Phenylpyruvate + CO2 + Reduced acceptor (R13441, EC 1.97.1.15). Catalysed by 2-(all-trans-polyprenyl)phenol 6-hydroxylase (prephenate) UbiU: E5678_18495; 2-(all-trans-polyprenyl)phenol 6-hydroxylase (prephenate) UbiV: E5678_18490.
Step 9: 3-Demethylubiquinol <=> Ubiquinol. S-Adenosyl-L-methionine + 3-Demethylubiquinol <=> S-Adenosyl-L-homocysteine + Ubiquinol (R12657, EC 2.1.1.64). Catalysed by 2-polyprenyl-6-hydroxyphenyl methylase / 3-demethylubiquinone-9 3-methyltransferase: ubiG.

[PreQ1 biosynthesis, GTP => 7-Aminomethyl-7-deazaguanine (module M00988, complete in this genome)]
Step 1: GTP <=> Formamidopyrimidine nucleoside triphosphate. Reaction R00428 (E5678_11845), as in step 1 of module M00126.
Step 2: Formamidopyrimidine nucleoside triphosphate <=> 2,5-Diaminopyrimidine nucleoside triphosphate. Reaction R05046 (E5678_11845), as in step 2 of module M00126.
Step 3: 2,5-Diaminopyrimidine nucleoside triphosphate <=> 2,5-Diamino-6-(5'-triphosphoryl-3',4'-trihydroxy-2'-oxopentyl)-amino-4-oxopyrimidine. Reaction R05048 (E5678_11845), as in step 3 of module M00126.
Step 4: 2,5-Diamino-6-(5'-triphosphoryl-3',4'-trihydroxy-2'-oxopentyl)-amino-4-oxopyrimidine <=> 7,8-Dihydroneopterin 3'-triphosphate. Reaction R04639 (E5678_11845), as in step 4 of module M00126.
Step 5: 7,8-Dihydroneopterin 3'-triphosphate <=> 6-Carboxy-5,6,7,8-tetrahydropterin. 7,8-Dihydroneopterin 3'-triphosphate + H2O <=> 6-Carboxy-5,6,7,8-tetrahydropterin + Acetaldehyde + Triphosphate (R09959, EC 4.1.2.50). Catalysed by 6-pyruvoyltetrahydropterin/6-carboxytetrahydropterin synthase: E5678_09925.
Step 6: 6-Carboxy-5,6,7,8-tetrahydropterin <=> 7-Carboxy-7-carbaguanine. 6-Carboxy-5,6,7,8-tetrahydropterin <=> 7-Carboxy-7-carbaguanine + Ammonia (R10002, EC 4.3.99.3). Catalysed by 7-carboxy-7-deazaguanine synthase: queE (E5678_09920).
Step 7: 7-Carboxy-7-carbaguanine <=> 7-Cyano-7-carbaguanine. 2 ATP + Ammonia + 7-Carboxy-7-carbaguanine <=> 2 AMP + 2 Diphosphate + 7-Cyano-7-carbaguanine (R09978, EC 6.3.4.20). Catalysed by 7-cyano-7-deazaguanine synthase: queC (E5678_12615).
Step 8: 7-Cyano-7-carbaguanine <=> 7-Aminomethyl-7-carbaguanine. 7-Aminomethyl-7-carbaguanine + 2 NADP+ <=> 7-Cyano-7-carbaguanine + 2 NADPH + 2 H+ (R07605, EC 1.7.1.13). Catalysed by 7-cyano-7-deazaguanine reductase: queF (E5678_21240).

[Shikimate pathway, phosphoenolpyruvate + erythrose-4P => chorismate (module M00022, complete in this genome)]
Step 1: Phosphoenolpyruvate + D-Erythrose 4-phosphate <=> 2-Dehydro-3-deoxy-D-arabino-heptonate 7-phosphate. Phosphoenolpyruvate + D-Erythrose 4-phosphate + H2O <=> 2-Dehydro-3-deoxy-D-arabino-heptonate 7-phosphate + Orthophosphate (R01826, EC 2.5.1.54). Catalysed by 3-deoxy-7-phosphoheptulonate synthase: E5678_17255, E5678_17755, E5678_20545.
Step 2: 2-Dehydro-3-deoxy-D-arabino-heptonate 7-phosphate <=> 3-Dehydroquinate. 2-Dehydro-3-deoxy-D-arabino-heptonate 7-phosphate <=> 3-Dehydroquinate + Orthophosphate (R03083, EC 4.2.3.4). Catalysed by 3-dehydroquinate synthase: aroB (E5678_12300).
Step 3: 3-Dehydroquinate <=> 3-Dehydroshikimate. 3-Dehydroquinate <=> 3-Dehydroshikimate + H2O (R03084, EC 4.2.1.10). Catalysed by 3-dehydroquinate dehydratase II: aroQ (E5678_02150).
Step 4: 3-Dehydroshikimate <=> Shikimate. Shikimate + NADP+ <=> 3-Dehydroshikimate + NADPH + H+ (R02413, EC 1.1.1.25). Catalysed by shikimate dehydrogenase: aroE (E5678_02155).
Step 5: Shikimate <=> Shikimate 3-phosphate. ATP + Shikimate <=> ADP + Shikimate 3-phosphate (R02412, EC 2.7.1.71). Catalysed by shikimate kinase: E5678_12305.
